Nucleotides in Methanosarcina acetivorans C2A
Subsystem of maranas_iVS941_09292015.sbml3 (dengxiao01/model_contorl), a genome-scale metabolic model of Methanosarcina acetivorans C2A. It holds 3 reactions and 3 genes.
The model file names no subsystems; reactions are grouped by the subsystem or pathway that their identifiers have in BiGG, VMH, KEGG or MetaCyc, so a group may be only a fragment of its pathway.

- dUMP + ATP <=> ADP + dUDP in the cytoplasm. mnxr105160c3 (EC 2.7.4.13, 2.7.4.14, 2.7.4.4, 2.7.4.9), encoded by pyrH. Rhea 30655, 30656; KEGG R02098; MetaNetX MNXR105160.
- UTP + H2O => UDP + H(+) + phosphate in the cytoplasm. mnxr188499c3 (EC 3.1.3.2, 3.6.1.15, 3.6.1.39, 3.6.1.5, 3.6.4.13), encoded by MA_RS19310. Rhea 64900, 64901; KEGG R00159; MetaNetX MNXR188499.
- dATP + dAMP <=> 2 dADP in the cytoplasm. mnxr95454c3, encoded by MA_RS05715. MetaNetX MNXR95454.